Lipid Metabolism in an organism or community that the file does not name
Subsystem of SRR9220797.asm1 (Gibbons-Lab/2021_microbiome_course_data), a genome-scale metabolic model of an organism or community that the file does not name. It holds 7 reactions and 4 genes.
The model file names no subsystems; reactions are grouped by the subsystem or pathway that their identifiers have in BiGG, VMH, KEGG or MetaCyc, so a group may be only a fragment of its pathway.

reaction | equation | compartment | EC | gene rule | PMID
Alkaline phosphatase | Dihydroxyacetone phosphate + H2O -> Dihydroxyacetone + Phosphate | cytosol | - | k141_0_21 | -
Glycerate kinase | ATP + (R)-Glycerate -> 3-Phospho-D-glycerate + ADP + H+ | cytosol | - | k141_10_39 | -
Glycerophosphodiester phosphodiesterase (Glycerophosphocholine) | Sn-Glycero-3-phosphocholine + H2O -> Choline + Glycerol 3-phosphate + H+ | extracellular space | - | k141_25_46 | -
Glycerophosphodiester phosphodiesterase (Glycerophosphoethanolamine) | Glycerophosphoglycerol + H2O -> Glycerol 3-phosphate + Glycerol + H+ | extracellular space | - | k141_25_46 | -
Glycerophosphodiester phosphodiesterase (Glycerophosphoserine) | Glycerophosphoserine + H2O -> Glycerol 3-phosphate + H+ + L-Serine | extracellular space | - | k141_25_46 | -
Glycerophosphodiester phosphodiesterase (Glycerophosphoglycerol) | Glycerophosphoglycerol [extracellular space] + H2O [cytosol] -> Glycerol 3-phosphate [cytosol] + Glycerol [cytosol] + H+ [cytosol] | several | - | k141_25_46 | -
NAD diphosphatase, peroxisomal | H2O + Nicotinamide adenine dinucleotide <-> AMP + NMN + 2 H+ | cytosol | - | k141_19_64 | -

Genes: k141_0_21, k141_10_39, k141_25_46, k141_19_64